Path2Models BMID000000141741: Bisphenol degradation
Organism: Salmonella enterica subsp. enterica serovar Typhi str. CT18
2 reactions and 2 genes.
The model assigns no subsystems; reactions are grouped by the KEGG pathway of their KEGG reaction, so a group may be only a fragment of its pathway. Arrows are two-way because the pipeline did not curate directions.

1. R09105 (MNXR18600_i), EC 3.1.1.-
   H(+) + 4-hydroxybenzoate + hydroquinone ⇌ 4-Hydroxyphenyl-4-hydroxybenzoate + H2O  (intracellular)
   Genes: STY0534

2. R06891 (MNXR16972_i), EC 1.1.1.-
   H(+) + NADH(2-) + 4'-hydroxyacetophenone ⇌ 4-(1-hydroxyethyl)phenol + NAD(+)  (intracellular)
   Genes: STY1520